Fatty acid biosynthesis in an organism or community that the file does not name
Subsystem of AAA028A23_SEED_model (joshamilton/Hamilton_acI_2017), a genome-scale metabolic model of an organism or community that the file does not name. It holds 8 reactions and 2 genes.
The model file names no subsystems; reactions are grouped by the subsystem or pathway that their identifiers have in BiGG, VMH, KEGG or MetaCyc, so a group may be only a fragment of its pathway.

reaction | equation | compartment | EC | gene rule | PMID
(3R)-3-Hydroxyoctanoyl-[acyl-carrier-protein]:NADP+ oxidoreductase | (R)-3-Hydroxyoctanoyl-[acyl-carrier protein] + NADP <=> H+ + 3-oxooctanoyl-acp + NADPH | cytosol_0 | 2.3.1.86 | AAA028A23_CDS_1167 | -
(3R)-3-Hydroxytetradecanoyl-[acyl-carrier-protein]:NADP+ | HMA + NADP <=> H+ + 3-oxotetradecanoyl-acp + NADPH | cytosol_0 | 2.3.1.86 | AAA028A23_CDS_1167 | -
(3R)-3-Hydroxyhexanoyl-[acyl-carrier-protein]:NADP+ oxidoreductase | NADP + D-3-Hydroxyhexanoyl-[acp] <=> H+ + 3-Oxohexanoyl-[acp] + NADPH | cytosol_0 | 2.3.1.86 | AAA028A23_CDS_1167 | -
(3R)-3-Hydroxydodecanoyl-[acyl-carrier-protein]:NADP+ oxidoreductase | NADP + D-3-Hydroxydodecanoyl-[acp] <=> 3-oxododecanoyl-acp + H+ + NADPH | cytosol_0 | 2.3.1.86 | AAA028A23_CDS_1167 | -
(3R)-3-Hydroxypalmitoyl-[acyl-carrier-protein]:NADP+ oxidoreductase | R-3-hydroxypalmitoyl-acyl-carrierprotein- + NADP <=> 3-oxohexadecanoyl-acp + H+ + NADPH | cytosol_0 | 2.3.1.86 | AAA028A23_CDS_1167 | -
(3R)-3-Hydroxybutanoyl-[acyl-carrier protein]:NADP+ oxidoreductase | NADP + (R)-3-Hydroxybutanoyl-[acyl-carrier protein] <=> H+ + Acetoacetyl-ACP + NADPH | cytosol_0 | 2.3.1.86 | AAA028A23_CDS_1167 | -
(3R)-3-Hydroxydecanoyl-[acyl-carrier-protein]:NADP+ oxidoreductase | (R)-3-Hydroxydecanoyl-[acyl-carrier protein] + NADP <=> H+ + 3-oxodecanoyl-acp + NADPH | cytosol_0 | 2.3.1.86 | AAA028A23_CDS_1167 | -
Palmitate:CoA ligase (AMP-forming) | H+ + ATP + Palmitate + CoA => Palmitoyl-CoA + AMP + PPi | cytosol_0 | 6.2.1.3 | AAA028A23_CDS_1652 | -